miBC2022_Pumilibacter_muris_CLA_AA_M08-draft (thh32/MiMiC2): anteiso-branched-chain fatty acid biosynthesis
Organism: an organism or community that the file does not name
25 reactions and 6 genes.

reaction | equation | compartment | EC | gene rule | PMID
rxn00806_c0: L-Leucine:2-oxoglutarate aminotransferase | 2-Oxoglutarate + L-Leucine <-> L-Glutamate + 4MOP | cytosol | 2.6.1.42 | NODE_1_length_542186_cov_348.989008_73201_74220 or NODE_1_length_542186_cov_348.989008_70090_71265 | -
rxn00903_c0: L-Valine:2-oxoglutarate aminotransferase | 2-Oxoglutarate + L-Valine <-> L-Glutamate + 3-Methyl-2-oxobutanoate | cytosol | 2.6.1.42 | NODE_1_length_542186_cov_348.989008_73201_74220 or NODE_1_length_542186_cov_348.989008_70090_71265 | -
rxn01575_c0: L-Isoleucine:2-oxoglutarate aminotransferase | 2-Oxoglutarate + L-Isoleucine <-> L-Glutamate + 3MOP | cytosol | 2.6.1.42 | NODE_1_length_542186_cov_348.989008_73201_74220 or NODE_1_length_542186_cov_348.989008_70090_71265 | -
rxn05322_c0: Butyryl-[acyl-carrier protein]:malonyl-CoA C-acyltransferase(decarboxylating, oxoacyl- and enoyl-reducing) | H+ + NADH + But-2-enoyl-[acyl-carrier protein] -> NAD + Butyryl-ACP | cytosol | 1.3.1.9 | NODE_3_length_264418_cov_367.729160_243712_244857 | -
rxn05346_c0: butyryl-[acyl-carrier protein]:malonyl-[acyl-carrier-protein] C-acyltransferase (decarboxylating) | H+ + Butyryl-ACP + Malonyl-acyl-carrierprotein- -> CO2 + ACP + 3-Oxohexanoyl-[acp] | cytosol | 2.3.1.179, 2.3.1.41 | NODE_2_length_407529_cov_358.911617_330738_329512 or NODE_2_length_407529_cov_358.911617_333681_332743 | -
rxn05323_c0: Tetradecanoyl-[acyl-carrier protein]:malonyl-CoA C-acyltransferase(decarboxylating, oxoacyl- and enoyl-reducing) | H+ + NADH + (2E)-Tetradecenoyl-[acp] -> NAD + Myristoyl-ACP | cytosol | 1.3.1.9 | NODE_3_length_264418_cov_367.729160_243712_244857 | -
rxn05344_c0: Tetradecanoyl-[acyl-carrier protein]:malonyl-[acyl-carrier-protein] C-acyltransferase (decarboxylating) | H+ + Myristoyl-ACP + Malonyl-acyl-carrierprotein- -> CO2 + ACP + 3-oxohexadecanoyl-acp | cytosol | 2.3.1.179, 2.3.1.41 | NODE_2_length_407529_cov_358.911617_330738_329512 or NODE_2_length_407529_cov_358.911617_333681_332743 | -
rxn05324_c0: Dodecanoyl-[acyl-carrier protein]:malonyl-CoA C-acyltransferase(decarboxylating, oxoacyl- and enoyl-reducing) | H+ + NADH + (2E)-Dodecenoyl-[acp] -> NAD + Dodecanoyl-ACP | cytosol | 1.3.1.9 | NODE_3_length_264418_cov_367.729160_243712_244857 | -
rxn05345_c0: dodecanoyl-[acyl-carrier-protein]:malonyl-[acyl-carrier-protein] C-acyltransferase (decarboxylating) | H+ + Dodecanoyl-ACP + Malonyl-acyl-carrierprotein- -> CO2 + ACP + 3-oxotetradecanoyl-acp | cytosol | 2.3.1.179, 2.3.1.41 | NODE_2_length_407529_cov_358.911617_330738_329512 or NODE_2_length_407529_cov_358.911617_333681_332743 | -
rxn06556_c0: Dodecanoyl-[acyl-carrier-protein] hydrolase | H2O + Dodecanoyl-ACP -> H+ + ACP + ddca | cytosol | 3.1.2.21 | NODE_2_length_407529_cov_358.911617_22757_20496 | -
rxn05325_c0: Octanoyl-[acyl-carrier protein]:malonyl-CoA C-acyltransferase(decarboxylating, oxoacyl- and enoyl-reducing) | H+ + NADH + (2E)-Octenoyl-[acp] -> NAD + Octanoyl-ACP | cytosol | 1.3.1.9 | NODE_3_length_264418_cov_367.729160_243712_244857 | -
rxn05343_c0: Octanoyl-[acyl-carrier protein]:malonyl-[acyl-carrier-protein] C-acyltransferase (decarboxylating) | H+ + Octanoyl-ACP + Malonyl-acyl-carrierprotein- -> CO2 + 3-oxodecanoyl-acp + ACP | cytosol | 2.3.1.179, 2.3.1.41 | NODE_2_length_407529_cov_358.911617_330738_329512 or NODE_2_length_407529_cov_358.911617_333681_332743 | -
rxn05326_c0: Hexanoyl-[acyl-carrier protein]:malonyl-CoA C-acyltransferase(decarboxylating, oxoacyl- and enoyl-reducing) | H+ + NADH + (2E)-Hexenoyl-[acp] -> NAD + Hexanoyl-ACP | cytosol | 1.3.1.9 | NODE_3_length_264418_cov_367.729160_243712_244857 | -
rxn05350_c0: hexanoyl-[acyl-carrier protein]:malonyl-[acyl-carrier-protein] C-acyltransferase (decarboxylating) | H+ + Hexanoyl-ACP + Malonyl-acyl-carrierprotein- -> CO2 + ACP + 3-oxooctanoyl-acp | cytosol | 2.3.1.179, 2.3.1.41 | NODE_2_length_407529_cov_358.911617_330738_329512 or NODE_2_length_407529_cov_358.911617_333681_332743 | -
rxn05327_c0: Decanoyl-[acyl-carrier protein]:malonyl-CoA C-acyltransferase(decarboxylating, oxoacyl- and enoyl-reducing) | H+ + NADH + (2E)-Decenoyl-[acp] -> NAD + Decanoyl-ACP | cytosol | 1.3.1.9 | NODE_3_length_264418_cov_367.729160_243712_244857 | -
rxn05348_c0: Decanoyl-[acyl-carrier protein]:malonyl-[acyl-carrier-protein] C-acyltransferase (decarboxylating) | H+ + Decanoyl-ACP + Malonyl-acyl-carrierprotein- -> CO2 + ACP + 3-oxododecanoyl-acp | cytosol | 2.3.1.179, 2.3.1.41 | NODE_2_length_407529_cov_358.911617_330738_329512 or NODE_2_length_407529_cov_358.911617_333681_332743 | -
rxn05328_c0: Hexadecanoyl-[acyl-carrier protein]:malonyl-CoA C-acyltransferase(decarboxylating, oxoacyl- and enoyl-reducing) | H+ + NADH + (2E)-Hexadecenoyl-[acp] -> NAD + hexadecanoyl-acp | cytosol | 1.3.1.9 | NODE_3_length_264418_cov_367.729160_243712_244857 | -
rxn05347_c0: Acyl-[acyl-carrier-protein]:malonyl-[acyl-carrier-protein] C-acyltransferase (decarboxylating) | H+ + Malonyl-acyl-carrierprotein- + Acetyl-ACP -> CO2 + ACP + Acetoacetyl-ACP | cytosol | 2.3.1.179, 2.3.1.41 | NODE_2_length_407529_cov_358.911617_330738_329512 or NODE_2_length_407529_cov_358.911617_333681_332743 | -
rxn05994_c0: acyl-[acyl-carrier-protein]:NAD+ oxidoreductase | H+ + NADH + trans-2,3-Dehydroacyl-[acyl-carrier protein] -> NAD + Acyl-[acyl-carrier protein] | cytosol | 1.3.1.9 | NODE_3_length_264418_cov_367.729160_243712_244857 | -
rxn07579_c0: rxn07579 | H+ + NADH + (2E)-Octadecenoyl-[acp] -> NAD + Stearoyl-[acyl-carrier protein] | cytosol | 1.3.1.9 | NODE_3_length_264418_cov_367.729160_243712_244857 | -
rxn08386_c0: enoyl-[acyl-carrier-protein] reductase (NADH) (n-C12:1) | H+ + NADH + trans-3-cis-5-dodecenoyl-[acyl-carrier protein] <-> NAD + cis-dodec-5-enoyl-[acyl-carrier protein] | cytosol | 1.3.1.9 | NODE_3_length_264418_cov_367.729160_243712_244857 | -
rxn08390_c0: enoyl-[acyl-carrier-protein] reductase (NADH) (n-C14:1) | H+ + NADH + trans-3-cis-7-myristoleoyl-[acyl-carrier protein] <-> NAD + Tetradecenoyl-ACP | cytosol | 1.3.1.9 | NODE_3_length_264418_cov_367.729160_243712_244857 | -
rxn08392_c0: trans hexadecenoyl-[acp] reductase | H+ + NADH + (2E)-Hexadecenoyl-[acp] -> NAD + Palmitoyl-ACP | cytosol | 1.3.1.9 | NODE_3_length_264418_cov_367.729160_243712_244857 | -
rxn08394_c0: enoyl-[acyl-carrier-protein] reductase (NADH) (n-C16:1) | H+ + NADH + trans-3-cis-9-palmitoleoyl-[acyl-carrier protein] <-> NAD + Hexadecenoyl-ACP | cytosol | 1.3.1.9 | NODE_3_length_264418_cov_367.729160_243712_244857 | -
rxn08398_c0: enoyl-[acyl-carrier-protein] reductase (NADH) (n-C18:1) | H+ + NADH + trans-3-cis-11-vacceoyl-[acyl-carrier protein] <-> NAD + Octadecenoyl-ACP | cytosol | 1.3.1.9 | NODE_3_length_264418_cov_367.729160_243712_244857 | -